Path2Models BMID000000142572: Vitamin B6 metabolism
Organism: Streptococcus agalactiae SA20-06
8 reactions and 3 genes.
The model assigns no subsystems; reactions are grouped by the KEGG pathway of their KEGG reaction, so a group may be only a fragment of its pathway. Arrows are two-way because the pipeline did not curate directions.

reaction | equation | compartment | EC | gene rule | PMID
MNXR4534_i: ATP:pyridoxal 5'-phosphotransferase | H(+) + pyridoxamine 5'-phosphate(1-) + ADP <=> ATP + pyridoxaminium(1+) | intracellular | 2.7.1.35 | SaSA20_0099 | -
MNXR3064_i: pyridoxamine-5'-phosphate phosphohydrolase | H2O + pyridoxamine 5'-phosphate(1-) <=> pyridoxaminium(1+) + phosphate | intracellular | 3.1.3.74 | SaSA20_0099 | -
MNXR4539_i: ATP:pyridoxine 5'-phosphotransferase | H(+) + pyridoxine 5'-phosphate(2-) + ADP <=> ATP + pyridoxine | intracellular | 2.7.1.-, 2.7.1.35 | SaSA20_0099 | -
MNXR4141_i: pyridoxine-5'-phosphate phosphohydrolase | H2O + pyridoxine 5'-phosphate(2-) <=> pyridoxine + phosphate | intracellular | 3.1.3.74 | SaSA20_0099 | -
MNXR239_i: O-Phospho-4-hydroxy-L-threonine phospho-lyase (adding water) | H2O + 4-(phosphonooxy)-L-threonine <=> 4-hydroxy-L-threonine + phosphate | intracellular | 4.2.3.1 | SaSA20_0055 | -
MNXR32039_i: O-Phospho-4-hydroxy-L-threonine:2-oxoglutarate aminotransferase | 2-oxoglutarate + 4-(phosphonooxy)-L-threonine <=> (R)-3-hydroxy-2-oxo-4-(phosphonatoooxy)butanoate + L-glutamate | intracellular | 2.6.1.52 | SaSA20_1289 | -
MNXR4538_i: ATP:pyridoxal 5'-phosphotransferase | H(+) + pyridoxal 5'-phosphate + ADP <=> ATP + pyridoxal | intracellular | 2.7.1.35 | SaSA20_0099 | -
MNXR4543_i: pyridoxal-5'-phosphate phosphohydrolase | pyridoxal + phosphate <=> pyridoxal 5'-phosphate + H2O | intracellular | 3.1.3.74 | SaSA20_0099 | -